One subsystem of AGORA2 Escherichia coli BCE007 MS 11, a genome-scale metabolic model of Escherichia coli BCE007 MS 11, version 2.01: 3 reactions and 9 genes.

1. Superoxide Dismutase, EC 1.15.1.1
   2 H+ + 2 superoxide -> Hydrogen peroxide + O2  (cytosol)
   Genes: ECBCE007MS11_RS04440 or (ECBCE007MS11_RS15925 or WP_000007283.1) or ECBCE007MS11_RS15970 or WP_000122641.1 or WP_001296937.1

2. hydrogen peroxide reductase (thioredoxin), EC 1.11.1.7
   Hydrogen peroxide + Reduced thioredoxin -> 2 H2O + Oxidized thioredoxin  (cytosol)
   Genes: ECBCE007MS11_RS05065

3. Hydrogen-Peroxide:Hydrogen-Peroxide Oxidoreductase Ec:1.11.1.6
   2 Hydrogen peroxide -> 2 H2O + O2  (cytosol)
   Genes: (ECBCE007MS11_RS15555 or ECBCE007MS11_RS04265) or (ECBCE007MS11_RS04265 or ECBCE007MS11_RS15555)

Genes: ECBCE007MS11_RS04440, ECBCE007MS11_RS15925, WP_000007283.1, ECBCE007MS11_RS15970, WP_000122641.1, WP_001296937.1, ECBCE007MS11_RS05065, ECBCE007MS11_RS15555, ECBCE007MS11_RS04265

Subsystem: ROS detoxification